Lysine metabolism in an organism or community that the file does not name
Subsystem of panLactobacillus_jensenii (korem-lab/pymgpipe), a genome-scale metabolic model of an organism or community that the file does not name. It holds 4 reactions.

reaction | equation | compartment | EC | gene rule | PMID
DHDPS: dihydrodipicolinate synthase | L-Aspartate 4-semialdehyde + Pyruvate -> 2,3-Dihydrodipicolinate + 2 H2O + H+ | cytosol | - | - | -
DHDPRy: dihydrodipicolinate reductase (NADPH) | 2,3-Dihydrodipicolinate + H+ + NADPH -> NADP+ + 2,3,4,5-Tetrahydrodipicolinate | cytosol | 1.3.1.26 | - | -
L2A6OD2s: 2,3,4,5-Tetrahydrodipicolinate conversion to L-2-Amino-6-oxopimelate (spontaneous) | H2O + H+ + 2,3,4,5-Tetrahydrodipicolinate -> L-2-Amino-6-oxopimelate | cytosol | - | - | -
L2A6ODs: L-2-Amino-6-oxopimelate conversion to 2,3,4,5-Tetrahydrodipicolinate (spontaneous) | L-2-Amino-6-oxopimelate -> H2O + H+ + 2,3,4,5-Tetrahydrodipicolinate | cytosol | - | - | -